Faecalibacterium_SEED_model (itsamit/Type-2-diabetes): Pentose phosphate pathway
Organism: an organism or community that the file does not name
12 reactions and 12 genes.
The model file names no subsystems; reactions are grouped by the subsystem or pathway that their identifiers have in BiGG, VMH, KEGG or MetaCyc, so a group may be only a fragment of its pathway.

reaction | equation | compartment | EC | gene rule | PMID
2 dehydro 3 deoxy D gluconate 6 phosphate D glyceraldehyde 3 phosphate lyase | 2-Keto-3-deoxy-6-phosphogluconate <=> Pyruvate + Glyceraldehyde3-phosphate | cytosol_0 | 4.1.2.-, 4.1.2.14 | (fig|6666666.1102738.peg.1868 or fig|6666666.1102738.peg.3111) and (fig|6666666.1102738.peg.1868 or fig|6666666.1102738.peg.3111) | -
2 deoxy D ribose 5 phosphate acetaldehyde lyase D glyceraldehyde 3 phosphate forming | deoxyribose-5-phosphate <=> Acetaldehyde + Glyceraldehyde3-phosphate | cytosol_0 | 4.1.2.4 | fig|6666666.1102738.peg.624 | -
Sedoheptulose 7 phosphate D glyceraldehyde 3 phosphate glycolaldehyde transferase | Glyceraldehyde3-phosphate + Sedoheptulose7-phosphate <=> ribose-5-phosphate + D-Xylulose5-phosphate | cytosol_0 | 2.2.1.1 | fig|6666666.1102738.peg.2606 or fig|6666666.1102738.peg.2605 | -
ATP:D-ribose 5-phosphotransferase | ATP + D-Ribose <=> ADP + H+ + ribose-5-phosphate | cytosol_0 | 2.7.1.15 | fig|6666666.1102738.peg.2217 | -
ATP D ribose 5 phosphate diphosphotransferase | ATP + ribose-5-phosphate <=> AMP + H+ + PRPP | cytosol_0 | 2.7.6.1 | fig|6666666.1102738.peg.628 | -
D-Ribose 1,5-phosphomutase | Ribose 1-phosphate <=> ribose-5-phosphate | cytosol_0 | 5.4.2.2, 5.4.2.7 | fig|6666666.1102738.peg.1517 | -
D-Ribulose-5-phosphate 3-epimerase | D-Ribulose5-phosphate <=> D-Xylulose5-phosphate | cytosol_0 | 5.1.3.1 | fig|6666666.1102738.peg.2584 or fig|6666666.1102738.peg.1800 | -
ATP R glycerate 2 phosphotransferase | ATP + Glycerate <=> ADP + H+ + 2-Phospho-D-glycerate | cytosol_0 | 2.7.1.-, 2.7.1.165, 2.7.1.31 | fig|6666666.1102738.peg.2731 | -
2-Deoxy-D-ribose 1-phosphate 1,5-phosphomutase | deoxyribose-1-phosphate <=> deoxyribose-5-phosphate | cytosol_0 | 5.4.2.7 | fig|6666666.1102738.peg.1517 | -
Deoxyribokinase | ADP + H+ + deoxyribose-5-phosphate <=> ATP + Thyminose | cytosol_0 | 2.7.1.15 | fig|6666666.1102738.peg.2217 | -
ATP:D-Gluconate 6-phosphotransferase | ATP + GLCN <=> ADP + H+ + 6-Phospho-D-gluconate | cytosol_0 | 2.7.1.12 | fig|6666666.1102738.peg.721 or fig|6666666.1102738.peg.721 | -
D ribose 5 phosphate aldose ketose isomerase | D-Ribulose5-phosphate => ribose-5-phosphate | cytosol_0 | 5.3.1.6 | unknown gene | -